One subsystem of AGORA2 Helicobacter pylori HP250AFiii, a genome-scale metabolic model of Helicobacter pylori HP250AFiii, version 2.01: 8 reactions and 7 genes.
Reactions are grouped by the subsystem they have in other AGORA2 strains.

reaction | equation | compartment | EC | gene rule | PMID
8-amino-7-oxononanoate synthase | L-alanine + proton + Pimeloyl-CoA ⇌ 8-Amino-7-oxononanoate + Carbon dioxide + Coenzyme A | cytoplasm | 2.3.1.47 | - | -
adenosylmethionine-8-amino-7-oxononanoate transaminase | 8-Amino-7-oxononanoate + S-Adenosyl-L-methionine ⇌ S-Adenosyl-4-methylthio-2-oxobutanoate + 7,8-Diaminononanoate | cytoplasm | 2.6.1.62 | 1159067.3.30.peg | -
dethiobiotin synthase | ATP + Carbon dioxide + 7,8-Diaminononanoate → ADP + Dethiobiotin + 3 proton + hydrogenphosphate | cytoplasm | 6.3.3.3 | 1159067.3.1140.peg | -
Biotin synthase | S-Adenosyl-L-methionine + Dethiobiotin + Sulfur → Biotin + 5-Deoxyadenosine + proton + L-methionine | cytoplasm | 2.8.1.6 | 1159067.3.479.peg | -
Biotin sulfoxide reductase | d-biotin d-sulfoxide + proton + Nicotinamide adenine dinucleotide - reduced → Biotin + Water + Nicotinamide adenine dinucleotide | cytoplasm | 1.-.-.- | HMPREF1439_RS07880 | -
Biotin sulfoxide reductase | d-biotin d-sulfoxide + proton + Nicotinamide adenine dinucleotide phosphate - reduced → Biotin + Water + Nicotinamide adenine dinucleotide phosphate | cytoplasm | 1.-.-.- | HMPREF1439_RS07880 | -
biotin-carboxyl-carrier-protein:carbon-dioxide ligase (ADP-forming) | Holocarboxylase (biotin covalent bound to Lys residue of apoC) + ATP + Bicarbonate → ADP + Carboxybiotin-carboxyl-carrier protein + proton + hydrogenphosphate | cytoplasm | - | HMPREF1439_RS08625 and unknown genes and HMPREF1439_RS08620 | -
Malonyl-CoA methyltransferase BioC | S-Adenosyl-L-methionine + Malonyl-CoA → S-Adenosyl-L-homocysteine + Malonyl-CoA methyl ester | cytoplasm | 2.1.1.197 | 1159067.3.909_2.peg | -

Subsystem: Biotin metabolism